bin_48 (hariszaf/microbetag): Murein Biosynthesis
Organism: an organism or community that the file does not name
15 reactions and 11 genes.
The model file names no subsystems; reactions are grouped by the subsystem or pathway that their identifiers have in BiGG, VMH, KEGG or MetaCyc, so a group may be only a fragment of its pathway.

1. Murein polymerizing transglycosylase (MPTG)
   2 Undecaprenyl-diphospho-N-acetylmuramoyl-(N-acetylglucosamine)-L-ala-D-glu-meso-2,6-diaminopimeloyl-D-ala-D-ala [cytosol] => 2 H+ [cytosol] + Two linked disacharide pentapeptide murein units (uncrosslinked, middle of chain) [periplasm] + 2 Undecaprenyl diphosphate [cytosol]
   Genes: bin_48_peg_1642 or bin_48_peg_528 or bin_48_peg_87 or (bin_48_peg_2998 and bin_48_peg_528) or (bin_48_peg_528 and bin_48_peg_87) or (bin_48_peg_1642 and bin_48_peg_2998 and bin_48_peg_528) or (bin_48_peg_2101 and bin_48_peg_2998 and bin_48_peg_528) or (bin_48_peg_2998 and bin_48_peg_528 and bin_48_peg_731) or (bin_48_peg_2998 and bin_48_peg_528 and bin_48_peg_87)

2. Murein crosslinking transpeptidase 1A:(A2pm->D-ala) (periplasm) (MCTP1App)
   Two linked disacharide pentapeptide murein units (uncrosslinked, middle of chain) => D-Alanine + Two disacharide linked murein units, pentapeptide crosslinked tetrapeptide (A2pm->D-ala) (middle of chain)  (periplasm)
   Genes: bin_48_peg_1642 or bin_48_peg_3002 or bin_48_peg_3186 or bin_48_peg_731

3. Murein D,D-carboxypeptidase (murein5px4p) (periplasm) (MDDCP1pp), EC 3.4.16.4
   H2O + Two disacharide linked murein units, pentapeptide crosslinked tetrapeptide (A2pm->D-ala) (middle of chain) => D-Alanine + Two disacharide linked murein units, tetrapeptide corsslinked tetrapeptide (A2pm->D-ala) (middle of chain)  (periplasm)
   Genes: bin_48_peg_1052 or bin_48_peg_3190

4. Murein L,D-carboxypeptidase (murein5px4p) (periplasm) (MLDCP1App), EC 3.4.17.13
   H2O + Two disacharide linked murein units, pentapeptide crosslinked tetrapeptide (A2pm->D-ala) (middle of chain) => D-Alanyl-D-alanine + Two disacharide linked murein units, tripeptide crosslinked tetrapeptide (A2pm->D-ala) (middle of chain)  (periplasm)
   Genes: bin_48_peg_3111

5. Murein crosslinking transpeptidase 1B:(A2pm->A2pm) (periplasm) (MCTP1Bpp)
   Two linked disacharide pentapeptide murein units (uncrosslinked, middle of chain) => D-Alanyl-D-alanine + Two disacharide linked murein units, pentapeptide corsslinked tripeptide (A2pm->A2pm) (middle of chain)  (periplasm)
   Genes: bin_48_peg_1642 or bin_48_peg_3111 or bin_48_peg_731

6. Murein L,D-carboxypeptidase (murein5px3p) (periplasm) (MLDCP3App), EC 3.4.17.13
   H2O + Two disacharide linked murein units, pentapeptide corsslinked tripeptide (A2pm->A2pm) (middle of chain) => D-Alanyl-D-alanine + Two disacharide linked murein units, tripeptide crosslinked tripeptide (A2pm->A2pm) (middle of chain)  (periplasm)
   Genes: bin_48_peg_3111

7. Murein D,D-carboxypeptidase (murein5p5p) (periplasm) (MDDCP3pp), EC 3.4.16.4
   H2O + Two linked disacharide pentapeptide murein units (uncrosslinked, middle of chain) => D-Alanine + Two linked disacharide pentapeptide and tetrapeptide murein units (uncrosslinked, middle of chain)  (periplasm)
   Genes: bin_48_peg_1052 or bin_48_peg_3190

8. Murein D,D-carboxypeptidase (murein5p4p) (periplasm) (MDDCP4pp), EC 3.4.16.4
   H2O + Two linked disacharide pentapeptide and tetrapeptide murein units (uncrosslinked, middle of chain) => D-Alanine + Two linked disacharide tetrapeptide murein units (uncrosslinked, middle of chain)  (periplasm)
   Genes: bin_48_peg_1052 or bin_48_peg_3190

9. Murein L,D-carboxypeptidase (murein4p4p) (periplasm) (MLDCP1Bpp), EC 3.4.17.13
   H2O + Two linked disacharide tetrapeptide murein units (uncrosslinked, middle of chain) => D-Alanine + Two linked disacharide tetrapeptide and tripeptide murein units (uncrosslinked, middle of chain)  (periplasm)
   Genes: bin_48_peg_3111

10. Murein L,D-carboxypeptidase (murein4p3p) (periplasm) (MLDCP2Bpp), EC 3.4.17.13
   H2O + Two linked disacharide tetrapeptide and tripeptide murein units (uncrosslinked, middle of chain) => D-Alanine + Two linked disacharide tripeptide murein units (uncrosslinked, middle of chain)  (periplasm)
   Genes: bin_48_peg_3111

11. Murein L,D-carboxypeptidase (murein5p5p) (periplasm) (MLDCP2App), EC 3.4.17.13
   H2O + Two linked disacharide pentapeptide murein units (uncrosslinked, middle of chain) => D-Alanyl-D-alanine + Two linked disacharide pentapeptide and tripeptide murein units (uncrosslinked, middle of chain)  (periplasm)
   Genes: bin_48_peg_3111

12. Murein D,D-carboxypeptidase (murein5p3p) (periplasm) (MDDCP5pp), EC 3.4.16.4
   H2O + Two linked disacharide pentapeptide and tripeptide murein units (uncrosslinked, middle of chain) => D-Alanine + Two linked disacharide tetrapeptide and tripeptide murein units (uncrosslinked, middle of chain)  (periplasm)
   Genes: bin_48_peg_1052 or bin_48_peg_3190

13. Murein polymerizing transglycosylase 2 (three linked units) (MPTG2)
   Two linked disacharide pentapeptide murein units (uncrosslinked, middle of chain) [periplasm] + Undecaprenyl-diphospho-N-acetylmuramoyl-(N-acetylglucosamine)-L-ala-D-glu-meso-2,6-diaminopimeloyl-D-ala-D-ala [cytosol] => H+ [cytosol] + Three linked disacharide pentapeptide murein units (uncrosslinked, middle of chain) [periplasm] + Undecaprenyl diphosphate [cytosol]
   Genes: bin_48_peg_1642 or bin_48_peg_528 or bin_48_peg_87 or (bin_48_peg_2998 and bin_48_peg_528) or (bin_48_peg_528 and bin_48_peg_87) or (bin_48_peg_1642 and bin_48_peg_2998 and bin_48_peg_528) or (bin_48_peg_2101 and bin_48_peg_2998 and bin_48_peg_528) or (bin_48_peg_2998 and bin_48_peg_528 and bin_48_peg_731) or (bin_48_peg_2998 and bin_48_peg_528 and bin_48_peg_87)

14. Murein crosslinking transpeptidase 1A:(A2pm->D-ala) (periplasm) (MCTP2App)
   Three linked disacharide pentapeptide murein units (uncrosslinked, middle of chain) => 2 D-Alanine + Three disacharide linked murein units (pentapeptide crosslinked tetrapeptide (A2pm->D-ala) tetrapeptide corsslinked tetrapeptide (A2pm->D-ala)) (middle of chain)  (periplasm)
   Genes: bin_48_peg_1642 or bin_48_peg_3002 or bin_48_peg_3186 or bin_48_peg_731

15. Murein D,D-carboxypeptidase (murein5px4px4p) (periplasm) (MDDCP2pp), EC 3.4.16.4
   H2O + Three disacharide linked murein units (pentapeptide crosslinked tetrapeptide (A2pm->D-ala) tetrapeptide corsslinked tetrapeptide (A2pm->D-ala)) (middle of chain) => D-Alanine + Three disacharide linked murein units (tetrapeptide crosslinked tetrapeptide (A2pm->D-ala) & tetrapeptide corsslinked tetrapeptide (A2pm->D-ala)) (middle of chain)  (periplasm)
   Genes: bin_48_peg_1052 or bin_48_peg_3190

Genes: bin_48_peg_1642, bin_48_peg_3002, bin_48_peg_3186, bin_48_peg_731, bin_48_peg_3111, bin_48_peg_1052, bin_48_peg_3190, bin_48_peg_528, bin_48_peg_87, bin_48_peg_2998, bin_48_peg_2101